Organism: Escherichia coli K-12 MG1655
Source: ECMDB

## Reactions of these enzymes among the pathway's metabolites
1. Dihydroxyacetone phosphate + Hydrogen Ion + NADPH => NADP + Glycerol 3-phosphate; enzyme: Glycerol-3-phosphate dehydrogenase [NAD(P)+] (gpsA)
2. DG(10:0/16:0/0:0) + Hydrogen Ion + Cytidine triphosphate => CDP-DG(10:0/16:0) + Pyrophosphate; enzyme: Phosphatidate cytidylyltransferase (cdsA)
3. CDP-DG(10:0/16:0) + L-Serine => PS(10:0(3-OH)/16:0) + Cytidine monophosphate + Hydrogen Ion; enzyme: CDP-diacylglycerol--serine O-phosphatidyltransferase (pssA)
4. PS(10:0(3-OH)/16:0) + Hydrogen Ion => PE(10:0(3-OH)/16:0) + Carbon dioxide; enzyme: Phosphatidylserine decarboxylase proenzyme (psd)

## Proteins
1-acyl-sn-glycerol-3-phosphate acyltransferase (plsC, b3018, P26647); Acyl carrier protein (acpP, b1094, P0A6A8); CDP-diacylglycerol--serine O-phosphatidyltransferase (pssA, b2585, P23830); Glycerol-3-phosphate acyltransferase (plsB, b4041, P0A7A7); Glycerol-3-phosphate dehydrogenase [NAD(P)+] (gpsA, b3608, P0A6S7); Phosphatidate cytidylyltransferase (cdsA, b0175, P0ABG1); Phosphatidylserine decarboxylase proenzyme (psd, b4160, P0A8K1)

## Metabolites
CDP-DG(10:0/16:0); Carbon dioxide; Coenzyme A; Cytidine monophosphate; Cytidine triphosphate; DG(10:0/16:0/0:0); DG(19:1(9Z)/18:1(9Z)/0:0); Dihydroxyacetone phosphate; Glycerol 3-phosphate; Hydrogen ion; L-Serine; LPA(18:1(9Z)/0:0); NADP; NADPH; Octadecenoyl-CoA (N-C18:1CoA); PE(10:0(3-OH)/16:0); PS(10:0(3-OH)/16:0); Pyrophosphate; Stearoyl-CoA

Pathway: phospholipid biosynthesis CDP-DG(10:0/16:0) (PW001750)